iOcol (maureencarey/paradigm): Transport, Inner Membrane
Organism: an organism or community that the file does not name
43 reactions.
The model file names no subsystems; reactions are grouped by the subsystem or pathway that their identifiers have in BiGG, VMH, KEGG or MetaCyc, so a group may be only a fragment of its pathway.

1. Phosphatidylethanolamine transport via ABC system (n-C16:0, periplasm) (PE160abcppc)
   ATP [cytoplasm] + H2O [cytoplasm] + Phosphatidylethanolamine (dihexadecanoyl, n-C16:0) [cytoplasm] → ADP [cytoplasm] + H+ [cytoplasm] + Phosphatidylethanolamine (dihexadecanoyl, n-C16:0) [extracellular] + Phosphate [cytoplasm]

2. Phosphatidylethanolamine transport via ABC system (n-C16:1, periplasm) (PE161abcppc)
   ATP [cytoplasm] + H2O [cytoplasm] + Phosphatidylethanolamine (dihexadec-9enoyl, n-C16:1) [cytoplasm] → ADP [cytoplasm] + H+ [cytoplasm] + Phosphatidylethanolamine (dihexadec-9enoyl, n-C16:1) [extracellular] + Phosphate [cytoplasm]

3. Phosphatidylglycerol transport via ABC system (n-C12:0, periplasm) (PG120abcppc)
   ATP [cytoplasm] + H2O [cytoplasm] + Phosphatidylglycerol (didodecanoyl, n-C12:0) [cytoplasm] → ADP [cytoplasm] + H+ [cytoplasm] + Phosphatidylglycerol (didodecanoyl, n-C12:0) [extracellular] + Phosphate [cytoplasm]

4. Phosphatidylglycerol transport via ABC system (n-C14:0, periplasm) (PG140abcppc)
   ATP [cytoplasm] + H2O [cytoplasm] + Phosphatidylglycerol (ditetradecanoyl, n-C14:0) [cytoplasm] → ADP [cytoplasm] + H+ [cytoplasm] + Phosphatidylglycerol (ditetradecanoyl, n-C14:0) [extracellular] + Phosphate [cytoplasm]

5. Phosphatidylglycerol transport via ABC system (n-C18:1, periplasm) (PG181abcppc)
   ATP [cytoplasm] + H2O [cytoplasm] + Phosphatidylglycerol (dioctadec-11-enoyl, n-C18:1) [cytoplasm] → ADP [cytoplasm] + H+ [cytoplasm] + Phosphatidylglycerol (dioctadec-11-enoyl, n-C18:1) [extracellular] + Phosphate [cytoplasm]

6. Phosphatidylglycerophosphate transport via ABC system (n-C16:1, periplasm) (PGP161abcppc)
   ATP [cytoplasm] + H2O [cytoplasm] + Phosphatidylglycerophosphate (dihexadec-9-enoyl, n-C16:1) [cytoplasm] → ADP [cytoplasm] + H+ [cytoplasm] + Phosphatidylglycerophosphate (dihexadec-9-enoyl, n-C16:1) [extracellular] + Phosphate [cytoplasm]

7. Phosphatidylglycerophosphate transport via ABC system (n-C18:0, periplasm) (PGP180abcppc)
   ATP [cytoplasm] + H2O [cytoplasm] + Phosphatidylglycerophosphate (dioctadecanoyl, n-C18:0) [cytoplasm] → ADP [cytoplasm] + H+ [cytoplasm] + Phosphatidylglycerophosphate (dioctadecanoyl, n-C18:0) [extracellular] + Phosphate [cytoplasm]

8. Phosphatidate transport via ABC system (n-C12:0, periplasm) (PA120abcppc)
   ATP [cytoplasm] + H2O [cytoplasm] + 1,2-didodecanoyl-sn-glycerol 3-phosphate [cytoplasm] → ADP [cytoplasm] + H+ [cytoplasm] + 1,2-didodecanoyl-sn-glycerol 3-phosphate [extracellular] + Phosphate [cytoplasm]

9. Phosphatidate transport via ABC system (n-C18:0, periplasm) (PA180abcppc)
   ATP [cytoplasm] + H2O [cytoplasm] + 1,2-dioctadecanoyl-sn-glycerol 3-phosphate [cytoplasm] → ADP [cytoplasm] + H+ [cytoplasm] + 1,2-dioctadecanoyl-sn-glycerol 3-phosphate [extracellular] + Phosphate [cytoplasm]

10. Phosphatidate transport via ABC system (n-C18:1, periplasm) (PA181abcppc)
   ATP [cytoplasm] + H2O [cytoplasm] + 1,2-dioctadec-11-enoyl-sn-glycerol 3-phosphate [cytoplasm] → ADP [cytoplasm] + H+ [cytoplasm] + 1,2-dioctadec-11-enoyl-sn-glycerol 3-phosphate [extracellular] + Phosphate [cytoplasm]

11. Phosphatidylethanolamine transport via ABC system (n-C12:0, periplasm) (PE120abcppc)
   ATP [cytoplasm] + H2O [cytoplasm] + Phosphatidylethanolamine (didodecanoyl, n-C12:0) [cytoplasm] → ADP [cytoplasm] + H+ [cytoplasm] + Phosphatidylethanolamine (didodecanoyl, n-C12:0) [extracellular] + Phosphate [cytoplasm]

12. Phosphatidylethanolamine transport via ABC system (n-C18:0, periplasm) (PE180abcppc)
   ATP [cytoplasm] + H2O [cytoplasm] + Phosphatidylethanolamine (dioctadecanoyl, n-C18:0) [cytoplasm] → ADP [cytoplasm] + H+ [cytoplasm] + Phosphatidylethanolamine (dioctadecanoyl, n-C18:0) [extracellular] + Phosphate [cytoplasm]

13. Phosphatidylethanolamine transport via ABC system (n-C18:1, periplasm) (PE181abcppc)
   ATP [cytoplasm] + H2O [cytoplasm] + Phosphatidylethanolamine (dioctadec-11-enoyl, n-C18:1) [cytoplasm] → ADP [cytoplasm] + H+ [cytoplasm] + Phosphatidylethanolamine (dioctadec-11-enoyl, n-C18:1) [extracellular] + Phosphate [cytoplasm]

14. Phosphatidylglycerol transport via ABC system (n-C14:1, periplasm) (PG141abcppc)
   ATP [cytoplasm] + H2O [cytoplasm] + Phosphatidylglycerol (ditetradec-7-enoyl, n-C14:1) [cytoplasm] → ADP [cytoplasm] + H+ [cytoplasm] + Phosphatidylglycerol (ditetradec-7-enoyl, n-C14:1) [extracellular] + Phosphate [cytoplasm]

15. Phosphatidylglycerol transport via ABC system (n-C18:0, periplasm) (PG180abcppc)
   ATP [cytoplasm] + H2O [cytoplasm] + Phosphatidylglycerol (dioctadecanoyl, n-C18:0) [cytoplasm] → ADP [cytoplasm] + H+ [cytoplasm] + Phosphatidylglycerol (dioctadecanoyl, n-C18:0) [extracellular] + Phosphate [cytoplasm]

16. D-alanyl-D-alanine (DalaDala) transport via ABC system (periplasm) (ALAALAabcppc)
   D-Alanyl-D-alanine [extracellular] + ATP [cytoplasm] + H2O [cytoplasm] → ADP [cytoplasm] + D-Alanyl-D-alanine [cytoplasm] + H+ [cytoplasm] + Phosphate [cytoplasm]

17. Phosphatidylglycerophosphate transport via ABC system (n-C14:0, periplasm) (PGP140abcppc)
   ATP [cytoplasm] + H2O [cytoplasm] + Phosphatidylglycerophosphate (ditetradecanoyl, n-C14:0) [cytoplasm] → ADP [cytoplasm] + H+ [cytoplasm] + Phosphatidylglycerophosphate (ditetradecanoyl, n-C14:0) [extracellular] + Phosphate [cytoplasm]

18. Phosphatidate transport via ABC system (n-C16:1, periplasm) (PA161abcppc)
   ATP [cytoplasm] + H2O [cytoplasm] + 1,2-dihexadec-9-enoyl-sn-glycerol 3-phosphate [cytoplasm] → ADP [cytoplasm] + H+ [cytoplasm] + 1,2-dihexadec-9-enoyl-sn-glycerol 3-phosphate [extracellular] + Phosphate [cytoplasm]

19. D-allose transport via ABC system (periplasm) (ALLabcppc)
   D-Allose [extracellular] + ATP [cytoplasm] + H2O [cytoplasm] → ADP [cytoplasm] + D-Allose [cytoplasm] + H+ [cytoplasm] + Phosphate [cytoplasm]

20. Phosphatidylethanolamine transport via ABC system (n-C14:1, periplasm) (PE141abcppc)
   ATP [cytoplasm] + H2O [cytoplasm] + Phosphatidylethanolamine (ditetradec-7-enoyl, n-C14:1) [cytoplasm] → ADP [cytoplasm] + H+ [cytoplasm] + Phosphatidylethanolamine (ditetradec-7-enoyl, n-C14:1) [extracellular] + Phosphate [cytoplasm]

21. Phosphatidylglycerol transport via ABC system (n-C16:1, periplasm) (PG161abcppc)
   ATP [cytoplasm] + H2O [cytoplasm] + Phosphatidylglycerol (dihexadec-9-enoyl, n-C16:1) [cytoplasm] → ADP [cytoplasm] + H+ [cytoplasm] + Phosphatidylglycerol (dihexadec-9-enoyl, n-C16:1) [extracellular] + Phosphate [cytoplasm]

22. Phosphatidylglycerophosphate transport via ABC system (n-C16:0, periplasm) (PGP160abcppc)
   ATP [cytoplasm] + H2O [cytoplasm] + Phosphatidylglycerophosphate (dihexadecanoyl, n-C16:0) [cytoplasm] → ADP [cytoplasm] + H+ [cytoplasm] + Phosphatidylglycerophosphate (dihexadecanoyl, n-C16:0) [extracellular] + Phosphate [cytoplasm]

23. Phosphatidylglycerophosphate transport via ABC system (n-C18:1, periplasm) (PGP181abcppc)
   ATP [cytoplasm] + H2O [cytoplasm] + Phosphatidylglycerophosphate (dioctadec-11-enoyl, n-C18:1) [cytoplasm] → ADP [cytoplasm] + H+ [cytoplasm] + Phosphatidylglycerophosphate (dioctadec-11-enoyl, n-C18:1) [extracellular] + Phosphate [cytoplasm]

24. Aerobactin transport via ABC system (periplasm) (ARBTNabcppc)
   Aerobactin [extracellular] + ATP [cytoplasm] + H2O [cytoplasm] → ADP [cytoplasm] + Aerobactin [cytoplasm] + H+ [cytoplasm] + Phosphate [cytoplasm]

25. Phosphatidate transport via ABC system (n-C14:1, periplasm) (PA141abcppc)
   ATP [cytoplasm] + H2O [cytoplasm] + 1,2-ditetradec-7-enoyl-sn-glycerol 3-phosphate [cytoplasm] → ADP [cytoplasm] + H+ [cytoplasm] + 1,2-ditetradec-7-enoyl-sn-glycerol 3-phosphate [extracellular] + Phosphate [cytoplasm]

26. Phosphatidylserine transport via ABC system (n-C12:0, periplasm) (PS120abcppc)
   ATP [cytoplasm] + H2O [cytoplasm] + Phosphatidylserine (didodecanoyl, n-C12:0) [cytoplasm] → ADP [cytoplasm] + H+ [cytoplasm] + Phosphate [cytoplasm] + Phosphatidylserine (didodecanoyl, n-C12:0) [extracellular]

27. Phosphatidylserine transport via ABC system (n-C16:0, periplasm) (PS160abcppc)
   ATP [cytoplasm] + H2O [cytoplasm] + Phosphatidylserine (dihexadecanoyl, n-C16:0) [cytoplasm] → ADP [cytoplasm] + H+ [cytoplasm] + Phosphate [cytoplasm] + Phosphatidylserine (dihexadecanoyl, n-C16:0) [extracellular]

28. Phosphatidate transport via ABC system (n-C14:0, periplasm) (PA140abcppc)
   ATP [cytoplasm] + H2O [cytoplasm] + 1,2-ditetradecanoyl-sn-glycerol 3-phosphate [cytoplasm] → ADP [cytoplasm] + H+ [cytoplasm] + 1,2-ditetradecanoyl-sn-glycerol 3-phosphate [extracellular] + Phosphate [cytoplasm]

29. Phosphatidate transport via ABC system (n-C16:0, periplasm) (PA160abcppc)
   ATP [cytoplasm] + H2O [cytoplasm] + 1,2-dihexadecanoyl-sn-glycerol 3-phosphate [cytoplasm] → ADP [cytoplasm] + H+ [cytoplasm] + 1,2-dihexadecanoyl-sn-glycerol 3-phosphate [extracellular] + Phosphate [cytoplasm]

30. Phosphatidylserine transport via ABC system (n-C14:1, periplasm) (PS141abcppc)
   ATP [cytoplasm] + H2O [cytoplasm] + Phosphatidylserine (ditetradec-7-enoyl, n-C14:1) [cytoplasm] → ADP [cytoplasm] + H+ [cytoplasm] + Phosphate [cytoplasm] + Phosphatidylserine (ditetradec-7-enoyl, n-C14:1) [extracellular]

31. Phosphatidylserine transport via ABC system (n-C16:1, periplasm) (PS161abcppc)
   ATP [cytoplasm] + H2O [cytoplasm] + Phosphatidylserine (dihexadec-9-enoyl, n-C16:1) [cytoplasm] → ADP [cytoplasm] + H+ [cytoplasm] + Phosphate [cytoplasm] + Phosphatidylserine (dihexadec-9-enoyl, n-C16:1) [extracellular]

32. Phosphatidylethanolamine transport via ABC system (n-C14:0, periplasm) (PE140abcppc)
   ATP [cytoplasm] + H2O [cytoplasm] + Phosphatidylethanolamine (ditetradecanoyl, n-C14:0) [cytoplasm] → ADP [cytoplasm] + H+ [cytoplasm] + Phosphatidylethanolamine (ditetradecanoyl, n-C14:0) [extracellular] + Phosphate [cytoplasm]

33. Chromate transport via ABC system (periplasm) (CRO4abcppc)
   ATP [cytoplasm] + Chromate [extracellular] + H2O [cytoplasm] → ADP [cytoplasm] + Chromate [cytoplasm] + H+ [cytoplasm] + Phosphate [cytoplasm]

34. Phosphatidylglycerol transport via ABC system (n-C16:0, periplasm) (PG160abcppc)
   ATP [cytoplasm] + H2O [cytoplasm] + Phosphatidylglycerol (dihexadecanoyl, n-C16:0) [cytoplasm] → ADP [cytoplasm] + H+ [cytoplasm] + Phosphatidylglycerol (dihexadecanoyl, n-C16:0) [extracellular] + Phosphate [cytoplasm]

35. Phosphatidylglycerophosphate transport via ABC system (n-C12:0, periplasm) (PGP120abcppc)
   ATP [cytoplasm] + H2O [cytoplasm] + Phosphatidylglycerophosphate (didodecanoyl, n-C12:0) [cytoplasm] → ADP [cytoplasm] + H+ [cytoplasm] + Phosphatidylglycerophosphate (didodecanoyl, n-C12:0) [extracellular] + Phosphate [cytoplasm]

36. Phosphatidylglycerophosphate transport via ABC system (n-C14:1, periplasm) (PGP141abcppc)
   ATP [cytoplasm] + H2O [cytoplasm] + Phosphatidylglycerophosphate (ditetradec-7-enoyl, n-C14:1) [cytoplasm] → ADP [cytoplasm] + H+ [cytoplasm] + Phosphatidylglycerophosphate (ditetradec-7-enoyl, n-C14:1) [extracellular] + Phosphate [cytoplasm]

37. Iron (III) transport via ABC system (GTP) (periplasm) (FE3Gabcppc)
   Iron (Fe3+) [extracellular] + GTP [cytoplasm] + H2O [cytoplasm] → Iron (Fe3+) [cytoplasm] + GDP [cytoplasm] + H+ [cytoplasm] + Phosphate [cytoplasm]

38. KDO(2)-lipid IV A transport via ABC system (periplasm) (K2L4Aabcppc)
   ATP [cytoplasm] + H2O [cytoplasm] + KDO(2)-lipid IV(A) [cytoplasm] → ADP [cytoplasm] + H+ [cytoplasm] + KDO(2)-lipid IV(A) [extracellular] + Phosphate [cytoplasm]

39. Phosphatidylserine transport via ABC system (n-C18:1, periplasm) (PS181abcppc)
   ATP [cytoplasm] + H2O [cytoplasm] + Phosphatidylserine (dioctadec-11-enoyl, n-C18:1) [cytoplasm] → ADP [cytoplasm] + H+ [cytoplasm] + Phosphate [cytoplasm] + Phosphatidylserine (dioctadec-11-enoyl, n-C18:1) [extracellular]

40. Phosphatidylserine transport via ABC system (n-C14:0, periplasm) (PS140abcppc)
   ATP [cytoplasm] + H2O [cytoplasm] + Phosphatidylserine (ditetradecanoyl, n-C14:0) [cytoplasm] → ADP [cytoplasm] + H+ [cytoplasm] + Phosphate [cytoplasm] + Phosphatidylserine (ditetradecanoyl, n-C14:0) [extracellular]

41. Phosphatidylserine transport via ABC system (n-C18:0, periplasm) (PS180abcppc)
   ATP [cytoplasm] + H2O [cytoplasm] + Phosphatidylserine (dioctadecanoyl, n-C18:0) [cytoplasm] → ADP [cytoplasm] + H+ [cytoplasm] + Phosphate [cytoplasm] + Phosphatidylserine (dioctadecanoyl, n-C18:0) [extracellular]

42. Sulfite transport via ABC system (periplasm) (SO3abcppc)
   ATP [cytoplasm] + H2O [cytoplasm] + Sulfite [extracellular] → ADP [cytoplasm] + H+ [cytoplasm] + Phosphate [cytoplasm] + Sulfite [cytoplasm]

43. Coprogen transport via ABC system (periplasm) (CPGNabcppc)
   ATP [cytoplasm] + Coprogen [extracellular] + H2O [cytoplasm] → ADP [cytoplasm] + Coprogen [cytoplasm] + H+ [cytoplasm] + Phosphate [cytoplasm]